Pathway: Lipoic acid metabolism - Bacillus thuringiensis YWC2-8
KEGG pathway bthy00785
Organism: Bacillus thuringiensis YWC2-8 (Prokaryotes > Bacteria > Bacilli > Bacillus)
The steps and any description are KEGG's general ones. This genome's genes are matched to them by orthology.
Only part of this genome's gene assignments is listed here.
Class: Metabolism > Metabolism of cofactors and vitamins

[Pyruvate oxidation, pyruvate => acetyl-CoA (module M00307, complete in this genome)]
(1) Pyruvate + Thiamin diphosphate => 2-(alpha-Hydroxyethyl)thiamine diphosphate. Pyruvate + Thiamin diphosphate <=> 2-(alpha-Hydroxyethyl)thiamine diphosphate + CO2 (R00014, EC 1.2.4.1). Catalysed by pyruvate dehydrogenase E1 component subunit alpha: AQ980_10060; pyruvate dehydrogenase E1 component subunit beta: AQ980_10065.
(2) 2-(alpha-Hydroxyethyl)thiamine diphosphate + Enzyme N6-(lipoyl)lysine <=> [Dihydrolipoyllysine-residue acetyltransferase] S-acetyldihydrolipoyllysine + Thiamin diphosphate (R03270, EC 1.2.4.1). Catalysed by pyruvate dehydrogenase E1 component subunit alpha: AQ980_10060; pyruvate dehydrogenase E1 component subunit beta: AQ980_10065.
(3) [Dihydrolipoyllysine-residue acetyltransferase] S-acetyldihydrolipoyllysine => Acetyl-CoA + Enzyme N6-(dihydrolipoyl)lysine. Acetyl-CoA + Enzyme N6-(dihydrolipoyl)lysine <=> CoA + [Dihydrolipoyllysine-residue acetyltransferase] S-acetyldihydrolipoyllysine (R02569, EC 2.3.1.12). Catalysed by pyruvate dehydrogenase E2 component (dihydrolipoyllysine-residue acetyltransferase): AQ980_10070, AQ980_15080.
Alternative to steps 1-3: Pyruvate => Acetyl-CoA. Pyruvate + CoA + NAD+ <=> Acetyl-CoA + CO2 + NADH + H+ (R00209, EC 1.2.1.104). Catalysed by pyruvate dehydrogenase E1 component subunit alpha: AQ980_10060; pyruvate dehydrogenase E1 component subunit beta: AQ980_10065; dihydrolipoyl dehydrogenase: AQ980_09020, AQ980_10075, acoL (AQ980_15075); pyruvate dehydrogenase E2 component (dihydrolipoyllysine-residue acetyltransferase): AQ980_10070, AQ980_15080.
(4) Enzyme N6-(dihydrolipoyl)lysine <=> Enzyme N6-(lipoyl)lysine. Enzyme N6-(dihydrolipoyl)lysine + NAD+ <=> Enzyme N6-(lipoyl)lysine + NADH + H+ (R07618, EC 1.8.1.4). Catalysed by dihydrolipoyl dehydrogenase: AQ980_09020, AQ980_10075, acoL.

[Glycine cleavage system (module M00621, complete in this genome)]
(1) Glycine + Lipoylprotein <=> [Protein]-S8-aminomethyldihydrolipoyllysine + CO2 (R03425, EC 1.4.4.2). Catalysed by glycine cleavage system P protein (glycine dehydrogenase) subunit 1: AQ980_08685; glycine cleavage system P protein (glycine dehydrogenase) subunit 2: AQ980_08690.
(2) [Protein]-S8-aminomethyldihydrolipoyllysine + Tetrahydrofolate <=> Dihydrolipoylprotein + 5,10-Methylenetetrahydrofolate + Ammonia (R04125, EC 2.1.2.10). Catalysed by glycine cleavage system T protein (aminomethyltransferase): AQ980_08680.
(3) Dihydrolipoylprotein <=> Lipoylprotein. Dihydrolipoylprotein + NAD+ <=> Lipoylprotein + NADH + H+ (R03815, EC 1.8.1.4). Catalysed by dihydrolipoyl dehydrogenase: AQ980_09020, AQ980_10075, acoL.
(4) From the substrate of step 2: Glycine + Tetrahydrofolate => Ammonia + 5,10-Methylenetetrahydrofolate. Glycine + Tetrahydrofolate + NAD+ <=> 5,10-Methylenetetrahydrofolate + Ammonia + CO2 + NADH + H+ (R01221, EC 1.4.1.27). Catalysed by glycine cleavage system P protein (glycine dehydrogenase) subunit 1: AQ980_08685; glycine cleavage system P protein (glycine dehydrogenase) subunit 2: AQ980_08690; dihydrolipoyl dehydrogenase: AQ980_09020, AQ980_10075, acoL; glycine cleavage system T protein (aminomethyltransferase): AQ980_08680; glycine cleavage system H protein: AQ980_04510.

[Further reactions]
Dihydrolipoylprotein => Enzyme N6-(dihydrolipoyl)lysine. Dihydrolipoylprotein + Lipoyl-carrier protein E2 <=> Glycine cleavage system H + Enzyme N6-(dihydrolipoyl)lysine (R12432, EC 2.3.1.204). Catalysed by lipoyl-[GcvH]:protein N-lipoyltransferase: AQ980_02360.
2-Oxoglutarate + Thiamin diphosphate => 3-Carboxy-1-hydroxypropyl-ThPP. 2-Oxoglutarate + Thiamin diphosphate <=> 3-Carboxy-1-hydroxypropyl-ThPP + CO2 (R00621, EC 1.2.4.2). Catalysed by 2-oxoglutarate dehydrogenase E1 component: AQ980_23520.
3-Carboxy-1-hydroxypropyl-ThPP + Enzyme N6-(lipoyl)lysine <=> [Dihydrolipoyllysine-residue succinyltransferase] S-succinyldihydrolipoyllysine + Thiamin diphosphate (R03316, EC 1.2.4.2). Catalysed by 2-oxoglutarate dehydrogenase E1 component: AQ980_23520.
Links Thiamin diphosphate + 3-Methyl-2-oxobutanoic acid and 2-Methyl-1-hydroxypropyl-ThPP. 3-Methyl-2-oxobutanoic acid + Thiamin diphosphate <=> 2-Methyl-1-hydroxypropyl-ThPP + CO2 (R07599, EC 1.2.4.4). Catalysed by 2-oxoisovalerate dehydrogenase E1 component subunit alpha: AQ980_09025; 2-oxoisovalerate dehydrogenase E1 component subunit beta: AQ980_09030.
Links 2-Methyl-1-hydroxypropyl-ThPP + Enzyme N6-(lipoyl)lysine and Thiamin diphosphate + [Dihydrolipoyllysine-residue (2-methylpropanoyl)transferase] S-(2-methylpropanoyl)dihydrolipoyllysine. 2-Methyl-1-hydroxypropyl-ThPP + Enzyme N6-(lipoyl)lysine <=> [Dihydrolipoyllysine-residue (2-methylpropanoyl)transferase] S-(2-methylpropanoyl)dihydrolipoyllysine + Thiamin diphosphate (R07600, EC 1.2.4.4). Catalysed by 2-oxoisovalerate dehydrogenase E1 component subunit alpha: AQ980_09025; 2-oxoisovalerate dehydrogenase E1 component subunit beta: AQ980_09030.
Links Thiamin diphosphate + 4-Methyl-2-oxopentanoate and 3-Methyl-1-hydroxybutyl-ThPP. 4-Methyl-2-oxopentanoate + Thiamin diphosphate <=> 3-Methyl-1-hydroxybutyl-ThPP + CO2 (R07601, EC 1.2.4.4). Catalysed by 2-oxoisovalerate dehydrogenase E1 component subunit alpha: AQ980_09025; 2-oxoisovalerate dehydrogenase E1 component subunit beta: AQ980_09030.
Links 3-Methyl-1-hydroxybutyl-ThPP + Enzyme N6-(lipoyl)lysine and Thiamin diphosphate + [Dihydrolipoyllysine-residue (2-methylpropanoyl)transferase] S-(3-methylbutanoyl)dihydrolipoyllysine. 3-Methyl-1-hydroxybutyl-ThPP + Enzyme N6-(lipoyl)lysine <=> [Dihydrolipoyllysine-residue (2-methylpropanoyl)transferase] S-(3-methylbutanoyl)dihydrolipoyllysine + Thiamin diphosphate (R07602, EC 1.2.4.4). Catalysed by 2-oxoisovalerate dehydrogenase E1 component subunit alpha: AQ980_09025; 2-oxoisovalerate dehydrogenase E1 component subunit beta: AQ980_09030.
Links Thiamin diphosphate + (S)-3-Methyl-2-oxopentanoic acid and 2-Methyl-1-hydroxybutyl-ThPP. (S)-3-Methyl-2-oxopentanoic acid + Thiamin diphosphate <=> 2-Methyl-1-hydroxybutyl-ThPP + CO2 (R07603, EC 1.2.4.4). Catalysed by 2-oxoisovalerate dehydrogenase E1 component subunit alpha: AQ980_09025; 2-oxoisovalerate dehydrogenase E1 component subunit beta: AQ980_09030.
Links 2-Methyl-1-hydroxybutyl-ThPP + Enzyme N6-(lipoyl)lysine and Thiamin diphosphate + [Dihydrolipoyllysine-residue (2-methylpropanoyl)transferase] S-(2-methylbutanoyl)dihydrolipoyllysine. 2-Methyl-1-hydroxybutyl-ThPP + Enzyme N6-(lipoyl)lysine <=> [Dihydrolipoyllysine-residue (2-methylpropanoyl)transferase] S-(2-methylbutanoyl)dihydrolipoyllysine + Thiamin diphosphate (R07604, EC 1.2.4.4). Catalysed by 2-oxoisovalerate dehydrogenase E1 component subunit alpha: AQ980_09025; 2-oxoisovalerate dehydrogenase E1 component subunit beta: AQ980_09030.
[Dihydrolipoyllysine-residue succinyltransferase] S-glutaryldihydrolipoyllysine => Enzyme N6-(dihydrolipoyl)lysine + Glutaryl-CoA. Glutaryl-CoA + Enzyme N6-(dihydrolipoyl)lysine <=> CoA + [Dihydrolipoyllysine-residue succinyltransferase] S-glutaryldihydrolipoyllysine (R02571, EC 2.3.1.61). Catalysed by 2-oxoglutarate dehydrogenase E2 component (dihydrolipoamide succinyltransferase): AQ980_23525.
[Dihydrolipoyllysine-residue succinyltransferase] S-succinyldihydrolipoyllysine => Succinyl-CoA + Enzyme N6-(dihydrolipoyl)lysine. Succinyl-CoA + Enzyme N6-(dihydrolipoyl)lysine <=> CoA + [Dihydrolipoyllysine-residue succinyltransferase] S-succinyldihydrolipoyllysine (R02570, EC 2.3.1.61). Catalysed by 2-oxoglutarate dehydrogenase E2 component (dihydrolipoamide succinyltransferase): AQ980_23525.
(R)-Lipoate => Lipoyl-AMP. ATP + (R)-Lipoate <=> Diphosphate + Lipoyl-AMP (R07770, EC 6.3.1.20). Catalysed by lipoate---protein ligase: AQ980_24700.
Octanoic acid => [Lipoyl-carrier protein E2]-N6-octanoyl-L-lysine. ATP + Octanoic acid + Lipoyl-carrier protein E2 <=> [Lipoyl-carrier protein E2]-N6-octanoyl-L-lysine + AMP + Diphosphate (R12429, EC 6.3.1.20). Catalysed by lipoate---protein ligase: AQ980_24700.
(R)-Lipoate => Lipoylprotein. ATP + (R)-Lipoate + Glycine cleavage system H <=> Lipoylprotein + AMP + Diphosphate (R12433, EC 6.3.1.20). Catalysed by lipoate---protein ligase: AQ980_24700.
Dihydrolipoate => Dihydrolipoyl-AMP. ATP + Dihydrolipoate <=> Dihydrolipoyl-AMP + Diphosphate (R12434). Catalysed by lipoate---protein ligase: AQ980_24700.
(R)-Lipoate => Enzyme N6-(lipoyl)lysine. ATP + (R)-Lipoate + Lipoyl-carrier protein E2 <=> Enzyme N6-(lipoyl)lysine + AMP + Diphosphate (R12449, EC 6.3.1.20). Catalysed by lipoate---protein ligase: AQ980_24700.

[Modules complete in this genome]
Glycine cleavage system (M00621)
Pyruvate oxidation, pyruvate => acetyl-CoA (M00307)
Lipoic acid biosynthesis, animals and bacteria, octanoyl-ACP => dihydrolipoyl-H => dihydrolipoyl-E2 (M00883)
